Transport in an organism or community that the file does not name (part 81 of 101)
Subsystem of modelKMX_PHO (edkerk/pcSecYeastSpecies), a genome-scale metabolic model of an organism or community that the file does not name. It holds 21476 reactions and 269 genes.
The model file names no subsystems; reactions are grouped by the subsystem or pathway that their identifiers have in BiGG, VMH, KEGG or MetaCyc, so a group may be only a fragment of its pathway.

- H+ [extracellular] + L-cysteine [extracellular] → H+ [cytoplasm] + L-cysteine [cytoplasm]. symport: H+, L-cysteine [e]<=>[c], encoded by KLMA_10370.
- H+ [cytoplasm] + L-cysteine [cytoplasm] → H+ [extracellular] + L-cysteine [extracellular]. symport: H+, L-cysteine [e]<=>[c], encoded by KLMA_20826.
- H+ [extracellular] + L-cysteine [extracellular] → H+ [cytoplasm] + L-cysteine [cytoplasm]. symport: H+, L-cysteine [e]<=>[c], encoded by KLMA_20826.
- H+ [cytoplasm] + L-cysteine [cytoplasm] → H+ [extracellular] + L-cysteine [extracellular]. symport: H+, L-cysteine [e]<=>[c], encoded by KLMA_20284.
- H+ [extracellular] + L-cysteine [extracellular] → H+ [cytoplasm] + L-cysteine [cytoplasm]. symport: H+, L-cysteine [e]<=>[c], encoded by KLMA_20284.
- H+ [cytoplasm] + L-cysteine [cytoplasm] → H+ [extracellular] + L-cysteine [extracellular]. symport: H+, L-cysteine [e]<=>[c], encoded by KLMA_40006.
- H+ [extracellular] + L-cysteine [extracellular] → H+ [cytoplasm] + L-cysteine [cytoplasm]. symport: H+, L-cysteine [e]<=>[c], encoded by KLMA_40006.
- H+ [cytoplasm] + L-cysteine [cytoplasm] → H+ [extracellular] + L-cysteine [extracellular]. symport: H+, L-cysteine [e]<=>[c], encoded by KLMA_50121.
- H+ [extracellular] + L-cysteine [extracellular] → H+ [cytoplasm] + L-cysteine [cytoplasm]. symport: H+, L-cysteine [e]<=>[c], encoded by KLMA_50121.
- H+ [cytoplasm] + L-cysteine [cytoplasm] → H+ [extracellular] + L-cysteine [extracellular]. symport: H+, L-cysteine [e]<=>[c], encoded by KLMA_50332.
- H+ [extracellular] + L-cysteine [extracellular] → H+ [cytoplasm] + L-cysteine [cytoplasm]. symport: H+, L-cysteine [e]<=>[c], encoded by KLMA_50332.
- H+ [cytoplasm] + L-cysteine [cytoplasm] → H+ [extracellular] + L-cysteine [extracellular]. symport: H+, L-cysteine [e]<=>[c], encoded by KLMA_80074.
- H+ [extracellular] + L-cysteine [extracellular] → H+ [cytoplasm] + L-cysteine [cytoplasm]. symport: H+, L-cysteine [e]<=>[c], encoded by KLMA_80074.
- L-cysteine [cytoplasm] + L-glutamate [extracellular] → L-glutamate [cytoplasm] + L-cysteine [extracellular]. antiport: L-cysteine vs L-glutamate [e]<=>[c], encoded by KLMA_20366.
- H+ [extracellular] + L-cysteine [extracellular] → H+ [cytoplasm] + L-cysteine [cytoplasm]. symport: H+, L-cysteine [e]=>[c], encoded by KLMA_50040.
- L-cysteine [cytoplasm] + L-glutamate [extracellular] → L-glutamate [cytoplasm] + L-cysteine [extracellular]. antiport: L-cysteine vs L-glutamate [e]<=>[c], encoded by KLMA_30073.
- H+ [extracellular] + L-cysteine [extracellular] → H+ [cytoplasm] + L-cysteine [cytoplasm]. symport: H+, L-cysteine [e]=>[c], encoded by KLMA_20833.
- L-cysteine [cytoplasm] + L-glutamate [extracellular] → L-glutamate [cytoplasm] + L-cysteine [extracellular]. antiport: L-cysteine vs L-glutamate [e]<=>[c], encoded by KLMA_80416.
- H+ [extracellular] + L-cysteine [extracellular] → H+ [cytoplasm] + L-cysteine [cytoplasm]. symport: H+, L-cysteine [e]=>[c], encoded by KLMA_50637.
- L-cysteine [cytoplasm] → L-cysteine [mitochondrion]. L-cysteine transporting into mitochondrion, no gene assigned.
- H+ [extracellular] + L-cysteine [extracellular] → H+ [cytoplasm] + L-cysteine [cytoplasm]. symport: H+, L-cysteine [e]=>[c], encoded by KLMA_10106.
- H+ [extracellular] + L-cysteine [extracellular] → H+ [cytoplasm] + L-cysteine [cytoplasm]. symport: H+, L-cysteine [e]=>[c], encoded by KLMA_60074.
- H+ [extracellular] + L-cysteine [extracellular] → H+ [cytoplasm] + L-cysteine [cytoplasm]. symport: H+, L-cysteine [e]=>[c], encoded by KLMA_10394.
- H+ [extracellular] + L-cysteine [extracellular] → H+ [cytoplasm] + L-cysteine [cytoplasm]. symport: H+, L-cysteine [e]=>[c], encoded by KLMA_10071.
- H+ [extracellular] + L-cysteine [extracellular] → H+ [cytoplasm] + L-cysteine [cytoplasm]. symport: H+, L-cysteine [e]=>[c], encoded by KLMA_80054.
- H+ [extracellular] + L-cysteine [extracellular] → H+ [cytoplasm] + L-cysteine [cytoplasm]. symport: H+, L-cysteine [e]=>[c], encoded by KLMA_30509.
- H+ [extracellular] + L-cysteine [extracellular] → H+ [cytoplasm] + L-cysteine [cytoplasm]. symport: H+, L-cysteine [e]=>[c], encoded by KLMA_10107.
- H+ [extracellular] + L-cysteine [extracellular] → H+ [cytoplasm] + L-cysteine [cytoplasm]. symport: H+, L-cysteine [e]=>[c], encoded by KLMA_30073.
- H+ [extracellular] + L-cysteine [extracellular] → H+ [cytoplasm] + L-cysteine [cytoplasm]. symport: H+, L-cysteine [e]=>[c], encoded by KLMA_70214.
- H+ [extracellular] + L-cysteine [extracellular] → H+ [cytoplasm] + L-cysteine [cytoplasm]. symport: H+, L-cysteine [e]=>[c], encoded by KLMA_80416.
- H+ [extracellular] + L-cysteine [extracellular] → H+ [cytoplasm] + L-cysteine [cytoplasm]. symport: H+, L-cysteine [e]=>[c], encoded by KLMA_30017.
- H+ [extracellular] + L-cysteine [extracellular] → H+ [cytoplasm] + L-cysteine [cytoplasm]. symport: H+, L-cysteine [e]=>[c], encoded by KLMA_60221.
- H+ [extracellular] + L-cysteine [extracellular] → H+ [cytoplasm] + L-cysteine [cytoplasm]. symport: H+, L-cysteine [e]=>[c], encoded by KLMA_50232.
- H+ [extracellular] + L-cysteine [extracellular] → H+ [cytoplasm] + L-cysteine [cytoplasm]. symport: H+, L-cysteine [e]=>[c], encoded by KLMA_30352.
- H+ [extracellular] + L-cysteine [extracellular] → H+ [cytoplasm] + L-cysteine [cytoplasm]. symport: H+, L-cysteine [e]=>[c], encoded by KLMA_50507.
- H+ [extracellular] + L-cysteine [extracellular] → H+ [cytoplasm] + L-cysteine [cytoplasm]. symport: H+, L-cysteine [e]=>[c], encoded by KLMA_10532.
- H+ [extracellular] + L-cysteine [extracellular] → H+ [cytoplasm] + L-cysteine [cytoplasm]. symport: H+, L-cysteine [e]=>[c], encoded by KLMA_10386.
- H+ [extracellular] + L-cysteine [extracellular] → H+ [cytoplasm] + L-cysteine [cytoplasm]. symport: H+, L-cysteine [e]=>[c], encoded by KLMA_70384.
- H+ [extracellular] + L-cysteine [extracellular] → H+ [cytoplasm] + L-cysteine [cytoplasm]. symport: H+, L-cysteine [e]=>[c], encoded by KLMA_80006.
- H+ [extracellular] + L-cysteine [extracellular] → H+ [cytoplasm] + L-cysteine [cytoplasm]. symport: H+, L-cysteine [e]=>[c], encoded by KLMA_10102.
- H+ [extracellular] + L-cysteine [extracellular] → H+ [cytoplasm] + L-cysteine [cytoplasm]. symport: H+, L-cysteine [e]=>[c], encoded by KLMA_80007.
- H+ [extracellular] + L-cysteine [extracellular] → H+ [cytoplasm] + L-cysteine [cytoplasm]. symport: H+, L-cysteine [e]=>[c], encoded by KLMA_60557.
- H+ [extracellular] + L-cysteine [extracellular] → H+ [cytoplasm] + L-cysteine [cytoplasm]. symport: H+, L-cysteine [e]=>[c], encoded by KLMA_70424.
- H+ [extracellular] + L-cysteine [extracellular] → H+ [cytoplasm] + L-cysteine [cytoplasm]. symport: H+, L-cysteine [e]=>[c], encoded by KLMA_80233.
- H+ [extracellular] + L-cysteine [extracellular] → H+ [cytoplasm] + L-cysteine [cytoplasm]. symport: H+, L-cysteine [e]=>[c], encoded by KLMA_70152.
- H+ [extracellular] + L-cysteine [extracellular] → H+ [cytoplasm] + L-cysteine [cytoplasm]. symport: H+, L-cysteine [e]=>[c], encoded by KLMA_80122.
- H+ [extracellular] + L-cysteine [extracellular] → H+ [cytoplasm] + L-cysteine [cytoplasm]. symport: H+, L-cysteine [e]=>[c], encoded by KLMA_40123.
- H+ [extracellular] + L-cysteine [extracellular] → H+ [cytoplasm] + L-cysteine [cytoplasm]. symport: H+, L-cysteine [e]=>[c], encoded by KLMA_10005.
- L-glutamate [cytoplasm] + L-cysteine [extracellular] → L-cysteine [cytoplasm] + L-glutamate [extracellular]. antiport: L-cysteine vs L-glutamate [e]<=>[c], encoded by KLMA_30073.
- H+ [extracellular] + L-glutamate [extracellular] → H+ [cytoplasm] + L-glutamate [cytoplasm]. antiport: H+ vs L-glutamate [e]<=>[c], encoded by KLMA_20795.
- L-glutamate [cytoplasm] + L-cysteine [extracellular] → L-cysteine [cytoplasm] + L-glutamate [extracellular]. antiport: L-cysteine vs L-glutamate [e]<=>[c], encoded by KLMA_80416.
- H+ [extracellular] + L-glutamate [extracellular] → H+ [cytoplasm] + L-glutamate [cytoplasm]. antiport: H+ vs L-glutamate [e]<=>[c], encoded by KLMA_20485.
- L-glutamate [cytoplasm] → L-glutamate [extracellular]. diffusion: L-glutamate [c]=>[e], encoded by KLMA_40152.
- H+ [extracellular] + L-glutamate [extracellular] → H+ [cytoplasm] + L-glutamate [cytoplasm]. antiport: H+ vs L-glutamate [e]<=>[c], encoded by KLMA_50233.
- L-glutamate [cytoplasm] → L-glutamate [extracellular]. diffusion: L-glutamate [c]=>[e], encoded by KLMA_10689.
- H+ [extracellular] + L-glutamate [extracellular] → H+ [cytoplasm] + L-glutamate [cytoplasm]. antiport: H+ vs L-glutamate [e]<=>[c], encoded by KLMA_40096.
- L-glutamate [cytoplasm] → L-glutamate [extracellular]. diffusion: L-glutamate [c]=>[e], encoded by KLMA_50112.
- H+ [extracellular] + L-glutamate [extracellular] → H+ [cytoplasm] + L-glutamate [cytoplasm]. antiport: H+ vs L-glutamate [e]<=>[c], encoded by KLMA_20544.
- L-glutamate [cytoplasm] → L-glutamate [extracellular]. diffusion: L-glutamate [c]=>[e], encoded by KLMA_70218.
- H+ [extracellular] + L-glutamate [extracellular] → H+ [cytoplasm] + L-glutamate [cytoplasm]. antiport: H+ vs L-glutamate [e]<=>[c], encoded by KLMA_20151.
- L-glutamate [cytoplasm] → L-glutamate [extracellular]. diffusion: L-glutamate [c]=>[e], encoded by KLMA_10527.
- H+ [extracellular] + L-glutamate [extracellular] → H+ [cytoplasm] + L-glutamate [cytoplasm]. antiport: H+ vs L-glutamate [e]<=>[c], encoded by KLMA_40084.
- L-glutamate [cytoplasm] → L-glutamate [extracellular]. diffusion: L-glutamate [c]=>[e], encoded by KLMA_80235.
- H+ [extracellular] + L-glutamate [extracellular] → H+ [cytoplasm] + L-glutamate [cytoplasm]. antiport: H+ vs L-glutamate [e]<=>[c], encoded by KLMA_50139.
- L-glutamate [cytoplasm] → L-glutamate [extracellular]. diffusion: L-glutamate [e]<=>[c], encoded by KLMA_20691.
- H+ [extracellular] + L-glutamate [extracellular] → H+ [cytoplasm] + L-glutamate [cytoplasm]. antiport: H+ vs L-glutamate [e]<=>[c], encoded by KLMA_70354.
- L-glutamate [cytoplasm] → L-glutamate [extracellular]. diffusion: L-glutamate [e]<=>[c], encoded by KLMA_60040.
- H+ [extracellular] + L-glutamate [extracellular] → H+ [cytoplasm] + L-glutamate [cytoplasm]. antiport: H+ vs L-glutamate [e]<=>[c], encoded by KLMA_80174.
- L-glutamate [cytoplasm] → L-glutamate [extracellular]. diffusion: L-glutamate [e]<=>[c], encoded by KLMA_20459.
- H+ [extracellular] + L-glutamate [extracellular] → H+ [cytoplasm] + L-glutamate [cytoplasm]. antiport: H+ vs L-glutamate [e]<=>[c], encoded by KLMA_10789.
- L-glutamate [cytoplasm] → L-glutamate [extracellular]. diffusion: L-glutamate [e]<=>[c], encoded by KLMA_80367.
- H+ [extracellular] + L-glutamate [extracellular] → H+ [cytoplasm] + L-glutamate [cytoplasm]. antiport: H+ vs L-glutamate [e]<=>[c], encoded by KLMA_80071.
- L-glutamate [cytoplasm] → L-glutamate [extracellular]. diffusion: L-glutamate [e]<=>[c], encoded by KLMA_50592.
- H+ [extracellular] + L-glutamate [extracellular] → H+ [cytoplasm] + L-glutamate [cytoplasm]. antiport: H+ vs L-glutamate [e]<=>[c], encoded by KLMA_10009.
- L-glutamate [cytoplasm] → L-glutamate [extracellular]. diffusion: L-glutamate [e]<=>[c], encoded by KLMA_10712.
- H+ [extracellular] + L-glutamate [extracellular] → H+ [cytoplasm] + L-glutamate [cytoplasm]. antiport: H+ vs L-glutamate [e]<=>[c], encoded by KLMA_30001.
- L-glutamate [cytoplasm] → L-glutamate [extracellular]. diffusion: L-glutamate [e]<=>[c], encoded by KLMA_50274.
- H+ [extracellular] + L-glutamate [extracellular] → H+ [cytoplasm] + L-glutamate [cytoplasm]. antiport: H+ vs L-glutamate [e]<=>[c], encoded by KLMA_50001.
- L-glutamate [cytoplasm] → L-glutamate [mitochondrion]. diffusion: L-glutamate [m]<=>[c], encoded by KLMA_60040.
- L-glutamate [mitochondrion] → L-glutamate [cytoplasm]. diffusion: L-glutamate [m]<=>[c], encoded by KLMA_60040.
- L-glutamate [mitochondrion] → L-glutamate [cytoplasm]. diffusion: L-glutamate [m]=>[c], encoded by KLMA_30208.
- H+ [extracellular] + L-glutamate [extracellular] → H+ [cytoplasm] + L-glutamate [cytoplasm]. antiport: H+ vs L-glutamate [e]<=>[c], encoded by KLMA_60558.
- H+ [extracellular] + L-glutamate [extracellular] → H+ [cytoplasm] + L-glutamate [cytoplasm]. antiport: H+ vs L-glutamate [e]<=>[c], encoded by KLMA_70001.
- L-glutamate [extracellular] → L-glutamate [cytoplasm]. diffusion: L-glutamate [e]<=>[c], encoded by KLMA_20691.
- L-glutamate [extracellular] → L-glutamate [cytoplasm]. diffusion: L-glutamate [e]<=>[c], encoded by KLMA_60040.
- L-glutamate [extracellular] → L-glutamate [cytoplasm]. diffusion: L-glutamate [e]<=>[c], encoded by KLMA_20459.
- L-glutamate [extracellular] → L-glutamate [cytoplasm]. diffusion: L-glutamate [e]<=>[c], encoded by KLMA_80367.
- L-glutamate [extracellular] → L-glutamate [cytoplasm]. diffusion: L-glutamate [e]<=>[c], encoded by KLMA_50592.
- L-glutamate [extracellular] → L-glutamate [cytoplasm]. diffusion: L-glutamate [e]<=>[c], encoded by KLMA_10712.
- L-glutamate [extracellular] → L-glutamate [cytoplasm]. diffusion: L-glutamate [e]<=>[c], encoded by KLMA_50274.
- ATP [cytoplasm] + H2O [cytoplasm] + L-glutamine [cytoplasm] → H+ [cytoplasm] + ADP [cytoplasm] + phosphate [cytoplasm] + L-glutamine [extracellular]. active diffusion: L-glutamine [c]=>[e], encoded by KLMA_20471.
- ATP [cytoplasm] + H2O [cytoplasm] + L-glutamine [extracellular] → H+ [cytoplasm] + ADP [cytoplasm] + phosphate [cytoplasm] + L-glutamine [cytoplasm]. active diffusion: L-glutamine [e]=>[c], encoded by KLMA_10655.
- ATP [cytoplasm] + H2O [cytoplasm] + L-glutamine [cytoplasm] → H+ [cytoplasm] + ADP [cytoplasm] + phosphate [cytoplasm] + L-glutamine [extracellular]. active diffusion: L-glutamine [c]=>[e], encoded by KLMA_10655.
- ATP [cytoplasm] + H2O [cytoplasm] + L-glutamine [extracellular] → H+ [cytoplasm] + ADP [cytoplasm] + phosphate [cytoplasm] + L-glutamine [cytoplasm]. active diffusion: L-glutamine [e]=>[c], encoded by KLMA_40244.
- ATP [cytoplasm] + H2O [cytoplasm] + L-glutamine [cytoplasm] → H+ [cytoplasm] + ADP [cytoplasm] + phosphate [cytoplasm] + L-glutamine [extracellular]. active diffusion: L-glutamine [c]=>[e], encoded by KLMA_40244.
- ATP [cytoplasm] + H2O [cytoplasm] + L-glutamine [extracellular] → H+ [cytoplasm] + ADP [cytoplasm] + phosphate [cytoplasm] + L-glutamine [cytoplasm]. active diffusion: L-glutamine [e]=>[c], encoded by KLMA_40245.
- ATP [cytoplasm] + H2O [cytoplasm] + L-glutamine [cytoplasm] → H+ [cytoplasm] + ADP [cytoplasm] + phosphate [cytoplasm] + L-glutamine [extracellular]. active diffusion: L-glutamine [c]=>[e], encoded by KLMA_40245.
- ATP [cytoplasm] + H2O [cytoplasm] + L-glutamine [extracellular] → H+ [cytoplasm] + ADP [cytoplasm] + phosphate [cytoplasm] + L-glutamine [cytoplasm]. active diffusion: L-glutamine [e]=>[c], encoded by KLMA_10653.
- ATP [cytoplasm] + H2O [cytoplasm] + L-glutamine [cytoplasm] → H+ [cytoplasm] + ADP [cytoplasm] + phosphate [cytoplasm] + L-glutamine [extracellular]. active diffusion: L-glutamine [c]=>[e], encoded by KLMA_10653.
- H+ [extracellular] + L-glutamine [extracellular] → H+ [cytoplasm] + L-glutamine [cytoplasm]. symport: H+, L-glutamine [e]=>[c], encoded by KLMA_50040.
- L-glutamine [cytoplasm] + H+ [extracellular] → H+ [cytoplasm] + L-glutamine [extracellular]. antiport: H+ vs L-glutamine [e]<=>[c], encoded by KLMA_30001.
- H+ [extracellular] + L-glutamine [extracellular] → H+ [cytoplasm] + L-glutamine [cytoplasm]. symport: H+, L-glutamine [e]=>[c], encoded by KLMA_10005.
- L-glutamine [cytoplasm] + H+ [extracellular] → H+ [cytoplasm] + L-glutamine [extracellular]. antiport: H+ vs L-glutamine [e]<=>[c], encoded by KLMA_50001.
- H+ [extracellular] + L-glutamine [extracellular] → H+ [cytoplasm] + L-glutamine [cytoplasm]. symport: H+, L-glutamine [e]=>[c], encoded by KLMA_20833.
- L-glutamine [cytoplasm] + H+ [extracellular] → H+ [cytoplasm] + L-glutamine [extracellular]. antiport: H+ vs L-glutamine [e]<=>[c], encoded by KLMA_60558.
- H+ [extracellular] + L-glutamine [extracellular] → H+ [cytoplasm] + L-glutamine [cytoplasm]. symport: H+, L-glutamine [e]=>[c], encoded by KLMA_50637.
- L-glutamine [cytoplasm] + H+ [extracellular] → H+ [cytoplasm] + L-glutamine [extracellular]. antiport: H+ vs L-glutamine [e]<=>[c], encoded by KLMA_70001.
- H+ [extracellular] + L-glutamine [extracellular] → H+ [cytoplasm] + L-glutamine [cytoplasm]. symport: H+, L-glutamine [e]=>[c], encoded by KLMA_10106.
- L-glutamine [cytoplasm] + H+ [extracellular] → H+ [cytoplasm] + L-glutamine [extracellular]. antiport: H+ vs L-glutamine [e]<=>[c], encoded by KLMA_20366.
- H+ [extracellular] + L-glutamine [extracellular] → H+ [cytoplasm] + L-glutamine [cytoplasm]. symport: H+, L-glutamine [e]=>[c], encoded by KLMA_60074.
- L-glutamine [cytoplasm] + H+ [extracellular] → H+ [cytoplasm] + L-glutamine [extracellular]. antiport: H+ vs L-glutamine [e]<=>[c], encoded by KLMA_30073.
- H+ [extracellular] + L-glutamine [extracellular] → H+ [cytoplasm] + L-glutamine [cytoplasm]. symport: H+, L-glutamine [e]=>[c], encoded by KLMA_10394.
- L-glutamine [cytoplasm] + H+ [extracellular] → H+ [cytoplasm] + L-glutamine [extracellular]. antiport: H+ vs L-glutamine [e]<=>[c], encoded by KLMA_80416.
- H+ [extracellular] + L-glutamine [extracellular] → H+ [cytoplasm] + L-glutamine [cytoplasm]. symport: H+, L-glutamine [e]=>[c], encoded by KLMA_10071.
- L-glutamine [cytoplasm] + H+ [extracellular] → H+ [cytoplasm] + L-glutamine [extracellular]. antiport: H+ vs L-glutamine [e]<=>[c], encoded by KLMA_50233.
- H+ [extracellular] + L-glutamine [extracellular] → H+ [cytoplasm] + L-glutamine [cytoplasm]. symport: H+, L-glutamine [e]=>[c], encoded by KLMA_80054.
- L-glutamine [cytoplasm] + H+ [extracellular] → H+ [cytoplasm] + L-glutamine [extracellular]. antiport: H+ vs L-glutamine [e]<=>[c], encoded by KLMA_50232.
- H+ [extracellular] + L-glutamine [extracellular] → H+ [cytoplasm] + L-glutamine [cytoplasm]. symport: H+, L-glutamine [e]=>[c], encoded by KLMA_30509.
- L-glutamine [cytoplasm] + H+ [extracellular] → H+ [cytoplasm] + L-glutamine [extracellular]. antiport: H+ vs L-glutamine [e]<=>[c], encoded by KLMA_10532.
- H+ [extracellular] + L-glutamine [extracellular] → H+ [cytoplasm] + L-glutamine [cytoplasm]. symport: H+, L-glutamine [e]=>[c], encoded by KLMA_10107.
- L-glutamine [cytoplasm] + H+ [extracellular] → H+ [cytoplasm] + L-glutamine [extracellular]. antiport: H+ vs L-glutamine [e]<=>[c], encoded by KLMA_80174.
- H+ [extracellular] + L-glutamine [extracellular] → H+ [cytoplasm] + L-glutamine [cytoplasm]. symport: H+, L-glutamine [e]=>[c], encoded by KLMA_70214.
- L-glutamine [cytoplasm] + H+ [extracellular] → H+ [cytoplasm] + L-glutamine [extracellular]. antiport: H+ vs L-glutamine [e]<=>[c], encoded by KLMA_40096.
- H+ [extracellular] + L-glutamine [extracellular] → H+ [cytoplasm] + L-glutamine [cytoplasm]. symport: H+, L-glutamine [e]=>[c], encoded by KLMA_30073.
- L-glutamine [cytoplasm] + H+ [extracellular] → H+ [cytoplasm] + L-glutamine [extracellular]. antiport: H+ vs L-glutamine [e]<=>[c], encoded by KLMA_20544.
- H+ [extracellular] + L-glutamine [extracellular] → H+ [cytoplasm] + L-glutamine [cytoplasm]. symport: H+, L-glutamine [e]=>[c], encoded by KLMA_80416.
- L-glutamine [cytoplasm] + H+ [extracellular] → H+ [cytoplasm] + L-glutamine [extracellular]. antiport: H+ vs L-glutamine [e]<=>[c], encoded by KLMA_20151.
- H+ [extracellular] + L-glutamine [extracellular] → H+ [cytoplasm] + L-glutamine [cytoplasm]. symport: H+, L-glutamine [e]=>[c], encoded by KLMA_30017.
- L-glutamine [cytoplasm] + H+ [extracellular] → H+ [cytoplasm] + L-glutamine [extracellular]. antiport: H+ vs L-glutamine [e]<=>[c], encoded by KLMA_40084.
- H+ [extracellular] + L-glutamine [extracellular] → H+ [cytoplasm] + L-glutamine [cytoplasm]. symport: H+, L-glutamine [e]=>[c], encoded by KLMA_60221.
- L-glutamine [cytoplasm] + H+ [extracellular] → H+ [cytoplasm] + L-glutamine [extracellular]. antiport: H+ vs L-glutamine [e]<=>[c], encoded by KLMA_50139.
- H+ [extracellular] + L-glutamine [extracellular] → H+ [cytoplasm] + L-glutamine [cytoplasm]. symport: H+, L-glutamine [e]=>[c], encoded by KLMA_50232.
- L-glutamine [cytoplasm] + H+ [extracellular] → H+ [cytoplasm] + L-glutamine [extracellular]. antiport: H+ vs L-glutamine [e]<=>[c], encoded by KLMA_40123.
- H+ [extracellular] + L-glutamine [extracellular] → H+ [cytoplasm] + L-glutamine [cytoplasm]. symport: H+, L-glutamine [e]=>[c], encoded by KLMA_30352.
- L-glutamine [cytoplasm] + H+ [extracellular] → H+ [cytoplasm] + L-glutamine [extracellular]. antiport: H+ vs L-glutamine [e]<=>[c], encoded by KLMA_60074.
- H+ [extracellular] + L-glutamine [extracellular] → H+ [cytoplasm] + L-glutamine [cytoplasm]. symport: H+, L-glutamine [e]=>[c], encoded by KLMA_50507.
- L-glutamine [cytoplasm] + H+ [extracellular] → H+ [cytoplasm] + L-glutamine [extracellular]. antiport: H+ vs L-glutamine [e]<=>[c], encoded by KLMA_10789.
- H+ [extracellular] + L-glutamine [extracellular] → H+ [cytoplasm] + L-glutamine [cytoplasm]. symport: H+, L-glutamine [e]=>[c], encoded by KLMA_10532.
- L-glutamine [cytoplasm] + H+ [extracellular] → H+ [cytoplasm] + L-glutamine [extracellular]. antiport: H+ vs L-glutamine [e]<=>[c], encoded by KLMA_10394.
- H+ [extracellular] + L-glutamine [extracellular] → H+ [cytoplasm] + L-glutamine [cytoplasm]. symport: H+, L-glutamine [e]=>[c], encoded by KLMA_10386.
- L-glutamine [cytoplasm] + H+ [extracellular] → H+ [cytoplasm] + L-glutamine [extracellular]. antiport: H+ vs L-glutamine [e]<=>[c], encoded by KLMA_10071.
- H+ [extracellular] + L-glutamine [extracellular] → H+ [cytoplasm] + L-glutamine [cytoplasm]. symport: H+, L-glutamine [e]=>[c], encoded by KLMA_70384.
- L-glutamine [cytoplasm] + H+ [extracellular] → H+ [cytoplasm] + L-glutamine [extracellular]. antiport: H+ vs L-glutamine [e]<=>[c], encoded by KLMA_80054.
- H+ [extracellular] + L-glutamine [extracellular] → H+ [cytoplasm] + L-glutamine [cytoplasm]. symport: H+, L-glutamine [e]=>[c], encoded by KLMA_20681.
- L-glutamine [cytoplasm] + H+ [extracellular] → H+ [cytoplasm] + L-glutamine [extracellular]. antiport: H+ vs L-glutamine [e]<=>[c], encoded by KLMA_80071.
- H+ [extracellular] + L-glutamine [extracellular] → H+ [cytoplasm] + L-glutamine [cytoplasm]. symport: H+, L-glutamine [e]=>[c], encoded by KLMA_80006.
- L-glutamine [cytoplasm] + H+ [extracellular] → H+ [cytoplasm] + L-glutamine [extracellular]. antiport: H+ vs L-glutamine [e]<=>[c], encoded by KLMA_10009.
- H+ [extracellular] + L-glutamine [extracellular] → H+ [cytoplasm] + L-glutamine [cytoplasm]. symport: H+, L-glutamine [e]=>[c], encoded by KLMA_80007.
- L-glutamine [cytoplasm] → L-glutamine [mitochondrion]. L-glutamine transporting into mitochondrion, no gene assigned.
- H+ [extracellular] + L-glutamine [extracellular] → H+ [cytoplasm] + L-glutamine [cytoplasm]. symport: H+, L-glutamine [e]=>[c], encoded by KLMA_60557.
- H+ [extracellular] + L-glutamine [extracellular] → H+ [cytoplasm] + L-glutamine [cytoplasm]. symport: H+, L-glutamine [e]=>[c], encoded by KLMA_10102.
- H+ [extracellular] + L-glutamine [extracellular] → H+ [cytoplasm] + L-glutamine [cytoplasm]. symport: H+, L-glutamine [e]=>[c], encoded by KLMA_70424.
- H+ [extracellular] + L-glutamine [extracellular] → H+ [cytoplasm] + L-glutamine [cytoplasm]. symport: H+, L-glutamine [e]=>[c], encoded by KLMA_80233.
- H+ [extracellular] + L-glutamine [extracellular] → H+ [cytoplasm] + L-glutamine [cytoplasm]. symport: H+, L-glutamine [e]=>[c], encoded by KLMA_70152.
- H+ [extracellular] + L-glutamine [extracellular] → H+ [cytoplasm] + L-glutamine [cytoplasm]. symport: H+, L-glutamine [e]=>[c], encoded by KLMA_80122.
- H+ [extracellular] + L-glutamine [extracellular] → H+ [cytoplasm] + L-glutamine [cytoplasm]. symport: H+, L-glutamine [e]=>[c], encoded by KLMA_40123.
- H+ [cytoplasm] + L-glutamine [extracellular] → L-glutamine [cytoplasm] + H+ [extracellular]. antiport: H+ vs L-glutamine [e]<=>[c], encoded by KLMA_30001.
- H+ [cytoplasm] + L-glutamine [extracellular] → L-glutamine [cytoplasm] + H+ [extracellular]. antiport: H+ vs L-glutamine [e]<=>[c], encoded by KLMA_50001.
- H+ [cytoplasm] + L-glutamine [extracellular] → L-glutamine [cytoplasm] + H+ [extracellular]. antiport: H+ vs L-glutamine [e]<=>[c], encoded by KLMA_60558.
- H+ [cytoplasm] + L-glutamine [extracellular] → L-glutamine [cytoplasm] + H+ [extracellular]. antiport: H+ vs L-glutamine [e]<=>[c], encoded by KLMA_70001.
- H+ [cytoplasm] + L-glutamine [extracellular] → L-glutamine [cytoplasm] + H+ [extracellular]. antiport: H+ vs L-glutamine [e]<=>[c], encoded by KLMA_20366.
- H+ [cytoplasm] + L-glutamine [extracellular] → L-glutamine [cytoplasm] + H+ [extracellular]. antiport: H+ vs L-glutamine [e]<=>[c], encoded by KLMA_30073.
- H+ [cytoplasm] + L-glutamine [extracellular] → L-glutamine [cytoplasm] + H+ [extracellular]. antiport: H+ vs L-glutamine [e]<=>[c], encoded by KLMA_80416.
- H+ [cytoplasm] + L-glutamine [extracellular] → L-glutamine [cytoplasm] + H+ [extracellular]. antiport: H+ vs L-glutamine [e]<=>[c], encoded by KLMA_50233.
- H+ [cytoplasm] + L-glutamine [extracellular] → L-glutamine [cytoplasm] + H+ [extracellular]. antiport: H+ vs L-glutamine [e]<=>[c], encoded by KLMA_50232.
- H+ [cytoplasm] + L-glutamine [extracellular] → L-glutamine [cytoplasm] + H+ [extracellular]. antiport: H+ vs L-glutamine [e]<=>[c], encoded by KLMA_10532.
- H+ [cytoplasm] + L-glutamine [extracellular] → L-glutamine [cytoplasm] + H+ [extracellular]. antiport: H+ vs L-glutamine [e]<=>[c], encoded by KLMA_80174.
- H+ [cytoplasm] + L-glutamine [extracellular] → L-glutamine [cytoplasm] + H+ [extracellular]. antiport: H+ vs L-glutamine [e]<=>[c], encoded by KLMA_40096.
- H+ [cytoplasm] + L-glutamine [extracellular] → L-glutamine [cytoplasm] + H+ [extracellular]. antiport: H+ vs L-glutamine [e]<=>[c], encoded by KLMA_20544.
- H+ [cytoplasm] + L-glutamine [extracellular] → L-glutamine [cytoplasm] + H+ [extracellular]. antiport: H+ vs L-glutamine [e]<=>[c], encoded by KLMA_20151.
- H+ [cytoplasm] + L-glutamine [extracellular] → L-glutamine [cytoplasm] + H+ [extracellular]. antiport: H+ vs L-glutamine [e]<=>[c], encoded by KLMA_40084.
- H+ [cytoplasm] + L-glutamine [extracellular] → L-glutamine [cytoplasm] + H+ [extracellular]. antiport: H+ vs L-glutamine [e]<=>[c], encoded by KLMA_50139.
- H+ [cytoplasm] + L-glutamine [extracellular] → L-glutamine [cytoplasm] + H+ [extracellular]. antiport: H+ vs L-glutamine [e]<=>[c], encoded by KLMA_40123.
- H+ [cytoplasm] + L-glutamine [extracellular] → L-glutamine [cytoplasm] + H+ [extracellular]. antiport: H+ vs L-glutamine [e]<=>[c], encoded by KLMA_60074.
- H+ [cytoplasm] + L-glutamine [extracellular] → L-glutamine [cytoplasm] + H+ [extracellular]. antiport: H+ vs L-glutamine [e]<=>[c], encoded by KLMA_10789.
- H+ [cytoplasm] + L-glutamine [extracellular] → L-glutamine [cytoplasm] + H+ [extracellular]. antiport: H+ vs L-glutamine [e]<=>[c], encoded by KLMA_10394.
- H+ [cytoplasm] + L-glutamine [extracellular] → L-glutamine [cytoplasm] + H+ [extracellular]. antiport: H+ vs L-glutamine [e]<=>[c], encoded by KLMA_10071.
- H+ [cytoplasm] + L-glutamine [extracellular] → L-glutamine [cytoplasm] + H+ [extracellular]. antiport: H+ vs L-glutamine [e]<=>[c], encoded by KLMA_80054.
- H+ [cytoplasm] + L-glutamine [extracellular] → L-glutamine [cytoplasm] + H+ [extracellular]. antiport: H+ vs L-glutamine [e]<=>[c], encoded by KLMA_80071.
- H+ [cytoplasm] + L-glutamine [extracellular] → L-glutamine [cytoplasm] + H+ [extracellular]. antiport: H+ vs L-glutamine [e]<=>[c], encoded by KLMA_10009.
- ATP [cytoplasm] + H2O [cytoplasm] + L-histidine [cytoplasm] → H+ [cytoplasm] + ADP [cytoplasm] + phosphate [cytoplasm] + L-histidine [extracellular]. active diffusion: L-histidine [c]=>[e], encoded by KLMA_20471.
- ATP [cytoplasm] + H2O [cytoplasm] + L-histidine [extracellular] → H+ [cytoplasm] + ADP [cytoplasm] + phosphate [cytoplasm] + L-histidine [cytoplasm]. active diffusion: L-histidine [e]=>[c], encoded by KLMA_10655.
- ATP [cytoplasm] + H2O [cytoplasm] + L-histidine [cytoplasm] → H+ [cytoplasm] + ADP [cytoplasm] + phosphate [cytoplasm] + L-histidine [extracellular]. active diffusion: L-histidine [c]=>[e], encoded by KLMA_80415.
- ATP [cytoplasm] + H2O [cytoplasm] + L-histidine [extracellular] → H+ [cytoplasm] + ADP [cytoplasm] + phosphate [cytoplasm] + L-histidine [cytoplasm]. active diffusion: L-histidine [e]=>[c], encoded by KLMA_40244.
- ATP [cytoplasm] + H2O [cytoplasm] + L-histidine [cytoplasm] → H+ [cytoplasm] + ADP [cytoplasm] + phosphate [cytoplasm] + L-histidine [extracellular]. active diffusion: L-histidine [c]=>[e], encoded by KLMA_40176.
- ATP [cytoplasm] + H2O [cytoplasm] + L-histidine [extracellular] → H+ [cytoplasm] + ADP [cytoplasm] + phosphate [cytoplasm] + L-histidine [cytoplasm]. active diffusion: L-histidine [e]=>[c], encoded by KLMA_40245.
- ATP [cytoplasm] + H2O [cytoplasm] + L-histidine [cytoplasm] → H+ [cytoplasm] + ADP [cytoplasm] + phosphate [cytoplasm] + L-histidine [extracellular]. active diffusion: L-histidine [c]=>[e], encoded by KLMA_10678.
- ATP [cytoplasm] + H2O [cytoplasm] + L-histidine [extracellular] → H+ [cytoplasm] + ADP [cytoplasm] + phosphate [cytoplasm] + L-histidine [cytoplasm]. active diffusion: L-histidine [e]=>[c], encoded by KLMA_10653.
- ATP [cytoplasm] + H2O [cytoplasm] + L-histidine [cytoplasm] → H+ [cytoplasm] + ADP [cytoplasm] + phosphate [cytoplasm] + L-histidine [extracellular]. active diffusion: L-histidine [c]=>[e], encoded by KLMA_10655.
- H+ [extracellular] + L-histidine [extracellular] → H+ [cytoplasm] + L-histidine [cytoplasm]. symport: H+, L-histidine [e]=>[c], encoded by KLMA_50040.
- ATP [cytoplasm] + H2O [cytoplasm] + L-histidine [cytoplasm] → H+ [cytoplasm] + ADP [cytoplasm] + phosphate [cytoplasm] + L-histidine [extracellular]. active diffusion: L-histidine [c]=>[e], encoded by KLMA_10089.
- H+ [extracellular] + L-histidine [extracellular] → H+ [cytoplasm] + L-histidine [cytoplasm]. symport: H+, L-histidine [e]=>[c], encoded by KLMA_20833.
- ATP [cytoplasm] + H2O [cytoplasm] + L-histidine [cytoplasm] → H+ [cytoplasm] + ADP [cytoplasm] + phosphate [cytoplasm] + L-histidine [extracellular]. active diffusion: L-histidine [c]=>[e], encoded by KLMA_80021.
- H+ [extracellular] + L-histidine [extracellular] → H+ [cytoplasm] + L-histidine [cytoplasm]. symport: H+, L-histidine [e]=>[c], encoded by KLMA_50637.
- ATP [cytoplasm] + H2O [cytoplasm] + L-histidine [cytoplasm] → H+ [cytoplasm] + ADP [cytoplasm] + phosphate [cytoplasm] + L-histidine [extracellular]. active diffusion: L-histidine [c]=>[e], encoded by KLMA_40244.
- H+ [extracellular] + L-histidine [extracellular] → H+ [cytoplasm] + L-histidine [cytoplasm]. symport: H+, L-histidine [e]=>[c], encoded by KLMA_10106.
- ATP [cytoplasm] + H2O [cytoplasm] + L-histidine [cytoplasm] → H+ [cytoplasm] + ADP [cytoplasm] + phosphate [cytoplasm] + L-histidine [extracellular]. active diffusion: L-histidine [c]=>[e], encoded by KLMA_40245.
- H+ [extracellular] + L-histidine [extracellular] → H+ [cytoplasm] + L-histidine [cytoplasm]. symport: H+, L-histidine [e]=>[c], encoded by KLMA_60074.
- ATP [cytoplasm] + H2O [cytoplasm] + L-histidine [cytoplasm] → H+ [cytoplasm] + ADP [cytoplasm] + phosphate [cytoplasm] + L-histidine [extracellular]. active diffusion: L-histidine [c]=>[e], encoded by KLMA_10653.
- H+ [extracellular] + L-histidine [extracellular] → H+ [cytoplasm] + L-histidine [cytoplasm]. symport: H+, L-histidine [e]=>[c], encoded by KLMA_10394.
- ATP [cytoplasm] + H2O [cytoplasm] + L-histidine [cytoplasm] → H+ [cytoplasm] + ADP [cytoplasm] + phosphate [cytoplasm] + L-histidine [extracellular]. active diffusion: L-histidine [c]=>[e], encoded by KLMA_30034.
- H+ [extracellular] + L-histidine [extracellular] → H+ [cytoplasm] + L-histidine [cytoplasm]. symport: H+, L-histidine [e]=>[c], encoded by KLMA_10071.
- H+ [extracellular] + L-histidine [cytoplasm] → H+ [cytoplasm] + L-histidine [extracellular]. antiport: H+ vs L-histidine [e]<=>[c], encoded by KLMA_10009.
- H+ [extracellular] + L-histidine [extracellular] → H+ [cytoplasm] + L-histidine [cytoplasm]. symport: H+, L-histidine [e]=>[c], encoded by KLMA_80054.
- H+ [extracellular] + L-histidine [cytoplasm] → H+ [cytoplasm] + L-histidine [extracellular]. antiport: H+ vs L-histidine [e]<=>[c], encoded by KLMA_30001.
- H+ [extracellular] + L-histidine [extracellular] → H+ [cytoplasm] + L-histidine [cytoplasm]. symport: H+, L-histidine [e]=>[c], encoded by KLMA_30509.
- H+ [extracellular] + L-histidine [cytoplasm] → H+ [cytoplasm] + L-histidine [extracellular]. antiport: H+ vs L-histidine [e]<=>[c], encoded by KLMA_50001.
- H+ [extracellular] + L-histidine [extracellular] → H+ [cytoplasm] + L-histidine [cytoplasm]. symport: H+, L-histidine [e]=>[c], encoded by KLMA_10107.
- H+ [extracellular] + L-histidine [cytoplasm] → H+ [cytoplasm] + L-histidine [extracellular]. antiport: H+ vs L-histidine [e]<=>[c], encoded by KLMA_60558.
- H+ [extracellular] + L-histidine [extracellular] → H+ [cytoplasm] + L-histidine [cytoplasm]. symport: H+, L-histidine [e]=>[c], encoded by KLMA_30073.
- H+ [extracellular] + L-histidine [cytoplasm] → H+ [cytoplasm] + L-histidine [extracellular]. antiport: H+ vs L-histidine [e]<=>[c], encoded by KLMA_70001.
- H+ [extracellular] + L-histidine [extracellular] → H+ [cytoplasm] + L-histidine [cytoplasm]. symport: H+, L-histidine [e]=>[c], encoded by KLMA_70214.
- H+ [extracellular] + L-histidine [cytoplasm] → H+ [cytoplasm] + L-histidine [extracellular]. antiport: H+ vs L-histidine [e]<=>[c], encoded by KLMA_60041.
- H+ [extracellular] + L-histidine [extracellular] → H+ [cytoplasm] + L-histidine [cytoplasm]. symport: H+, L-histidine [e]=>[c], encoded by KLMA_80416.
- H+ [extracellular] + L-histidine [cytoplasm] → H+ [cytoplasm] + L-histidine [extracellular]. antiport: H+ vs L-histidine [e]<=>[c], encoded by KLMA_20366.
- H+ [extracellular] + L-histidine [extracellular] → H+ [cytoplasm] + L-histidine [cytoplasm]. symport: H+, L-histidine [e]=>[c], encoded by KLMA_70381.
- H+ [extracellular] + L-histidine [cytoplasm] → H+ [cytoplasm] + L-histidine [extracellular]. antiport: H+ vs L-histidine [e]<=>[c], encoded by KLMA_30073.
- H+ [extracellular] + L-histidine [extracellular] → H+ [cytoplasm] + L-histidine [cytoplasm]. symport: H+, L-histidine [e]=>[c], encoded by KLMA_70382.
- H+ [extracellular] + L-histidine [cytoplasm] → H+ [cytoplasm] + L-histidine [extracellular]. antiport: H+ vs L-histidine [e]<=>[c], encoded by KLMA_30093.
- H+ [extracellular] + L-histidine [extracellular] → H+ [cytoplasm] + L-histidine [cytoplasm]. symport: H+, L-histidine [e]=>[c], encoded by KLMA_70383.
- H+ [extracellular] + L-histidine [cytoplasm] → H+ [cytoplasm] + L-histidine [extracellular]. antiport: H+ vs L-histidine [e]<=>[c], encoded by KLMA_20795.
- H+ [extracellular] + L-histidine [extracellular] → H+ [cytoplasm] + L-histidine [cytoplasm]. symport: H+, L-histidine [e]=>[c], encoded by KLMA_30017.
- H+ [extracellular] + L-histidine [cytoplasm] → H+ [cytoplasm] + L-histidine [extracellular]. antiport: H+ vs L-histidine [e]<=>[c], encoded by KLMA_70354.
- H+ [extracellular] + L-histidine [extracellular] → H+ [cytoplasm] + L-histidine [cytoplasm]. symport: H+, L-histidine [e]=>[c], encoded by KLMA_60221.
- H+ [extracellular] + L-histidine [cytoplasm] → H+ [cytoplasm] + L-histidine [extracellular]. antiport: H+ vs L-histidine [e]<=>[c], encoded by KLMA_20485.
- H+ [extracellular] + L-histidine [extracellular] → H+ [cytoplasm] + L-histidine [cytoplasm]. symport: H+, L-histidine [e]=>[c], encoded by KLMA_50232.
- H+ [extracellular] + L-histidine [cytoplasm] → H+ [cytoplasm] + L-histidine [extracellular]. antiport: H+ vs L-histidine [e]<=>[c], encoded by KLMA_20592.
- H+ [extracellular] + L-histidine [extracellular] → H+ [cytoplasm] + L-histidine [cytoplasm]. symport: H+, L-histidine [e]=>[c], encoded by KLMA_30352.
- H+ [extracellular] + L-histidine [cytoplasm] → H+ [cytoplasm] + L-histidine [extracellular]. antiport: H+ vs L-histidine [e]<=>[c], encoded by KLMA_50233.
- H+ [extracellular] + L-histidine [extracellular] → H+ [cytoplasm] + L-histidine [cytoplasm]. symport: H+, L-histidine [e]=>[c], encoded by KLMA_50507.
- H+ [extracellular] + L-histidine [cytoplasm] → H+ [cytoplasm] + L-histidine [extracellular]. antiport: H+ vs L-histidine [e]<=>[c], encoded by KLMA_30276.
- H+ [extracellular] + L-histidine [extracellular] → H+ [cytoplasm] + L-histidine [cytoplasm]. symport: H+, L-histidine [e]=>[c], encoded by KLMA_10532.
- H+ [extracellular] + L-histidine [cytoplasm] → H+ [cytoplasm] + L-histidine [extracellular]. antiport: H+ vs L-histidine [e]<=>[c], encoded by KLMA_50433.
- H+ [extracellular] + L-histidine [extracellular] → H+ [cytoplasm] + L-histidine [cytoplasm]. symport: H+, L-histidine [e]=>[c], encoded by KLMA_10102.
- H+ [extracellular] + L-histidine [cytoplasm] → H+ [cytoplasm] + L-histidine [extracellular]. antiport: H+ vs L-histidine [e]<=>[c], encoded by KLMA_40096.
- H+ [extracellular] + L-histidine [extracellular] → H+ [cytoplasm] + L-histidine [cytoplasm]. symport: H+, L-histidine [e]=>[c], encoded by KLMA_10386.
- H+ [extracellular] + L-histidine [cytoplasm] → H+ [cytoplasm] + L-histidine [extracellular]. antiport: H+ vs L-histidine [e]<=>[c], encoded by KLMA_20544.
- H+ [extracellular] + L-histidine [extracellular] → H+ [cytoplasm] + L-histidine [cytoplasm]. symport: H+, L-histidine [e]=>[c], encoded by KLMA_70384.
- H+ [extracellular] + L-histidine [cytoplasm] → H+ [cytoplasm] + L-histidine [extracellular]. antiport: H+ vs L-histidine [e]<=>[c], encoded by KLMA_20151.
- H+ [extracellular] + L-histidine [extracellular] → H+ [cytoplasm] + L-histidine [cytoplasm]. symport: H+, L-histidine [e]=>[c], encoded by KLMA_80006.
- H+ [extracellular] + L-histidine [cytoplasm] → H+ [cytoplasm] + L-histidine [extracellular]. antiport: H+ vs L-histidine [e]<=>[c], encoded by KLMA_40084.